Pathway: Sulfur cycle - Ursus americanus (American black bear)
KEGG pathway uar01320
Organism: Ursus americanus (American black bear) (Eukaryotes > Animals > Mammals > Carnivora)
The steps and any description are KEGG's general ones. This genome's genes are matched to them by orthology.
Class: Pathway map

## Reactions
Sulfate => Adenylyl sulfate. ATP + Sulfate <=> Diphosphate + Adenylyl sulfate (R00529, EC 2.7.7.4). Catalysed by 3'-phosphoadenosine 5'-phosphosulfate synthase: PAPSS1 (123793380), PAPSS2 (123795552).
Adenylyl sulfate => 3'-Phosphoadenylyl sulfate. ATP + Adenylyl sulfate <=> ADP + 3'-Phosphoadenylyl sulfate (R00509, EC 2.7.1.25). Catalysed by 3'-phosphoadenosine 5'-phosphosulfate synthase: PAPSS1, PAPSS2.
